(S)-lactate fermentation to propanoate, acetate and hydrogen in an organism or community that the file does not name
Subsystem of Coprosoma_intestinipullorum_corn_gapFilled_adapted (ParkinsonLab/Chicken_microbiome), a genome-scale metabolic model of an organism or community that the file does not name. It holds 4 reactions and 4 genes.

- Pyruvate + CoA => Acetyl-CoA + Formate in the cytosol. Acetyl-CoA:formate C-acetyltransferase (EC 2.3.1.54), encoded by k141_245_14772_12556. KEGG R00212; MetaNetX MNXR102514.
- Phosphate + Acetyl-CoA <=> CoA + Acetylphosphate in the cytosol. acetyl-CoA:phosphate acetyltransferase (EC 2.3.1.8), encoded by k141_154_6445_7431. KEGG R00230; MetaNetX MNXR103319.
- ATP + Acetate <=> ADP + Acetylphosphate in the cytosol. ATP:acetate phosphotransferase (EC 2.7.2.1), encoded by k141_128_5463_4270 or k141_269_41690_42874. KEGG R00315; MetaNetX MNXR95269.
- CoA + 2-Oxobutyrate => Formate + Propionyl-CoA in the cytosol. propanoyl-CoA:formate C-propanoyltransferase (EC 2.3.1.54), encoded by k141_245_14772_12556. KEGG R06987; MetaNetX MNXR102135.

Genes: k141_245_14772_12556, k141_154_6445_7431, k141_128_5463_4270, k141_269_41690_42874